KBase model GCF_900011245.1: Tryptophan metabolism
Organism: Bradyrhizobium sp.
3 reactions and 4 genes.
The model file names no subsystems; reactions are grouped by the subsystem or pathway that their identifiers have in BiGG, VMH, KEGG or MetaCyc, so a group may be only a fragment of its pathway.

1. 3-Hydroxy-L-kynurenine hydrolase, EC 3.7.1.3
   H2O + 3-Hydroxy-L-kynurenine => L-Alanine + H+ + 3-Hydroxyanthranilate  (cytosol)
   Genes: BN2626_RS04385

2. Indole-3-acetamide amidohydrolase, EC 3.5.1.4
   H2O + Indole-3-acetamide => NH3 + Indoleacetate  (cytosol)
   Genes: BN2626_RS02800 or BN2626_RS15050

3. L-tryptophan:oxygen 2,3-oxidoreductase (decyclizing), EC 1.13.11.11, 1.13.11.52
   O2 + L-Tryptophan => N-Formylkynurenine  (cytosol)
   Genes: BN2626_RS04390